One subsystem of 380_genome (pavan-kumar-s/community_modelling), a genome-scale metabolic model of an organism or community that the file does not name: 12 reactions and 2 genes.

1. L-cysteinylglycine dipeptidase, EC 3.4.13.18
   H2O + Cys-Gly -> Glycine + L-Cysteine  (cytosol)
   Genes: NODE_4_325977_324544 or NODE_6_353954_355351

2. Nalpha-(beta-alanyl)-L-histidine hydrolase, EC 3.4.13.18
   H2O + Carnosine <-> beta-Alanine + L-Histidine  (cytosol)
   Genes: NODE_4_325977_324544 or NODE_6_353954_355351

3. alpha-Aminobutyryl histidine hydrolase, EC 3.4.13.18
   H2O + Homocarnosine <-> GABA + L-Histidine  (cytosol)
   Genes: NODE_4_325977_324544 or NODE_6_353954_355351

4. L-alanyl-gamma-L-glutamate peptidase, EC 3.4.13.18
   H2O + L-alanine-L-glutamate <-> L-Glutamate + L-Alanine  (cytosol)
   Genes: NODE_4_325977_324544 or NODE_6_353954_355351

5. aminopeptidase, EC 3.4.13.18
   H2O + ala-L-asp-L -> L-Alanine + L-Aspartate  (cytosol)
   Genes: NODE_4_325977_324544 or NODE_6_353954_355351

6. aminopeptidase, EC 3.4.13.18
   H2O + Gly-Met -> L-Methionine + Glycine  (cytosol)
   Genes: NODE_4_325977_324544 or NODE_6_353954_355351

7. aminopeptidase, EC 3.4.13.18
   H2O + gly-asp-L -> L-Aspartate + Glycine  (cytosol)
   Genes: NODE_4_325977_324544 or NODE_6_353954_355351

8. aminopeptidase, EC 3.4.13.18
   H2O + Ala-Gln -> L-Glutamine + L-Alanine  (cytosol)
   Genes: NODE_4_325977_324544 or NODE_6_353954_355351

9. aminopeptidase, EC 3.4.13.18
   H2O + L-alanylglycine -> L-Alanine + Glycine  (cytosol)
   Genes: NODE_4_325977_324544 or NODE_6_353954_355351

10. aminopeptidase, EC 3.4.13.18
   H2O + Ala-His -> L-Alanine + L-Histidine  (cytosol)
   Genes: NODE_4_325977_324544 or NODE_6_353954_355351

11. aminopeptidase, EC 3.4.13.18
   H2O + Ala-Leu -> L-Alanine + L-Leucine  (cytosol)
   Genes: NODE_4_325977_324544 or NODE_6_353954_355351

12. aminopeptidase, EC 3.4.13.18
   H2O + Gly-Gln -> L-Glutamine + Glycine  (cytosol)
   Genes: NODE_4_325977_324544 or NODE_6_353954_355351

Genes: NODE_4_325977_324544, NODE_6_353954_355351

Subsystem: glutathione degradation (DUG pathway-yeast)